One subsystem of bin50_IDBA_re-assembly_contigs.fa_assembly.RAST.mdl (vicru93/Community-scale-metabolic-modelling-in-AD), a genome-scale metabolic model of an organism or community that the file does not name: 49 reactions and 54 genes.
The model file names no subsystems; reactions are grouped by the subsystem or pathway that their identifiers have in BiGG, VMH, KEGG or MetaCyc, so a group may be only a fragment of its pathway.

1. ATP:CMP phosphotransferase, EC 2.7.4.14, 2.7.4.25
   ATP + CMP + H+ ⇌ ADP + CDP  (cytosol)
   Genes: bin50_IDBA_re-assembly_contigs.fa_assembly.RAST.CDS.886 and bin50_IDBA_re-assembly_contigs.fa_assembly.RAST.CDS.1244 and bin50_IDBA_re-assembly_contigs.fa_assembly.RAST.CDS.886_mRNA and bin50_IDBA_re-assembly_contigs.fa_assembly.RAST.CDS.1244_mRNA

2. 2'-Deoxycytidine diphosphate:oxidized-thioredoxin 2'-oxidoreductase, EC 1.17.4.1
   CDP + trdrd → H2O + dCDP + trdox  (cytosol)

3. ATP:dCMP phosphotransferase, EC 2.7.4.14, 2.7.4.25
   ATP + H+ + dCMP ⇌ ADP + dCDP  (cytosol)
   Genes: bin50_IDBA_re-assembly_contigs.fa_assembly.RAST.CDS.886 and bin50_IDBA_re-assembly_contigs.fa_assembly.RAST.CDS.1244 and bin50_IDBA_re-assembly_contigs.fa_assembly.RAST.CDS.886_mRNA and bin50_IDBA_re-assembly_contigs.fa_assembly.RAST.CDS.1244_mRNA

4. dCTP:cytidine 5'-phosphotransferase, EC 2.7.1.48
   dCTP + Cytidine ⇌ CMP + H+ + dCDP  (cytosol)
   Genes: bin50_IDBA_re-assembly_contigs.fa_assembly.RAST.CDS.1300_mRNA and bin50_IDBA_re-assembly_contigs.fa_assembly.RAST.CDS.1300

5. dCTP:uridine 5'-phosphotransferase, EC 2.7.1.48
   Uridine + dCTP ⇌ H+ + UMP + dCDP  (cytosol)
   Genes: bin50_IDBA_re-assembly_contigs.fa_assembly.RAST.CDS.1300_mRNA and bin50_IDBA_re-assembly_contigs.fa_assembly.RAST.CDS.1300

6. dATP:uridine 5'-phosphotransferase, EC 2.7.1.48
   dATP + Uridine ⇌ H+ + UMP + dADP  (cytosol)
   Genes: bin50_IDBA_re-assembly_contigs.fa_assembly.RAST.CDS.1300_mRNA and bin50_IDBA_re-assembly_contigs.fa_assembly.RAST.CDS.1300

7. Uridine 5'-monophosphate phosphohydrolase, EC 3.1.3.5
   H2O + UMP → Phosphate + Uridine  (cytosol)
   Genes: (bin50_IDBA_re-assembly_contigs.fa_assembly.RAST.CDS.452 and bin50_IDBA_re-assembly_contigs.fa_assembly.RAST.CDS.794 and bin50_IDBA_re-assembly_contigs.fa_assembly.RAST.CDS.463 and bin50_IDBA_re-assembly_contigs.fa_assembly.RAST.CDS.452_mRNA and bin50_IDBA_re-assembly_contigs.fa_assembly.RAST.CDS.794_mRNA and bin50_IDBA_re-assembly_contigs.fa_assembly.RAST.CDS.463_mRNA) or (bin50_IDBA_re-assembly_contigs.fa_assembly.RAST.CDS.1790_mRNA and bin50_IDBA_re-assembly_contigs.fa_assembly.RAST.CDS.1790)

8. dTTP:uridine 5'-phosphotransferase, EC 2.7.1.48
   Uridine + TTP → H+ + UMP + dTDP  (cytosol)
   Genes: bin50_IDBA_re-assembly_contigs.fa_assembly.RAST.CDS.1300_mRNA and bin50_IDBA_re-assembly_contigs.fa_assembly.RAST.CDS.1300

9. dGTP:uridine 5'-phosphotransferase, EC 2.7.1.48
   dGTP + Uridine ⇌ H+ + UMP + dGDP  (cytosol)
   Genes: bin50_IDBA_re-assembly_contigs.fa_assembly.RAST.CDS.1300_mRNA and bin50_IDBA_re-assembly_contigs.fa_assembly.RAST.CDS.1300

10. dUTP:uridine 5'-phosphotransferase, EC 2.7.1.48
   Uridine + dUTP ⇌ H+ + UMP + dUDP  (cytosol)
   Genes: bin50_IDBA_re-assembly_contigs.fa_assembly.RAST.CDS.1300_mRNA and bin50_IDBA_re-assembly_contigs.fa_assembly.RAST.CDS.1300

11. ITP:uridine 5'-phosphotransferase, EC 2.7.1.48
   ITP + Uridine ⇌ H+ + IDP + UMP  (cytosol)
   Genes: bin50_IDBA_re-assembly_contigs.fa_assembly.RAST.CDS.1300_mRNA and bin50_IDBA_re-assembly_contigs.fa_assembly.RAST.CDS.1300

12. ITP:cytidine 5'-phosphotransferase, EC 2.7.1.48
   ITP + Cytidine ⇌ CMP + H+ + IDP  (cytosol)
   Genes: bin50_IDBA_re-assembly_contigs.fa_assembly.RAST.CDS.1300_mRNA and bin50_IDBA_re-assembly_contigs.fa_assembly.RAST.CDS.1300

13. ATP:UMP phosphotransferase, EC 2.7.4.14, 2.7.4.22, 2.7.4.4
   ATP + H+ + UMP → ADP + UDP  (cytosol)

14. dUTP:cytidine 5'-phosphotransferase, EC 2.7.1.48
   dUTP + Cytidine ⇌ CMP + H+ + dUDP  (cytosol)
   Genes: bin50_IDBA_re-assembly_contigs.fa_assembly.RAST.CDS.1300_mRNA and bin50_IDBA_re-assembly_contigs.fa_assembly.RAST.CDS.1300

15. dGTP:cytidine 5'-phosphotransferase, EC 2.7.1.48
   dGTP + Cytidine ⇌ CMP + H+ + dGDP  (cytosol)
   Genes: bin50_IDBA_re-assembly_contigs.fa_assembly.RAST.CDS.1300_mRNA and bin50_IDBA_re-assembly_contigs.fa_assembly.RAST.CDS.1300

16. ATP:dTDP phosphotransferase, EC 2.7.4.6
   ATP + dTDP → ADP + TTP  (cytosol)

17. dTTP:cytidine 5'-phosphotransferase, EC 2.7.1.48
   TTP + Cytidine → CMP + H+ + dTDP  (cytosol)
   Genes: bin50_IDBA_re-assembly_contigs.fa_assembly.RAST.CDS.1300_mRNA and bin50_IDBA_re-assembly_contigs.fa_assembly.RAST.CDS.1300

18. UTP:uridine 5'-phosphotransferase, EC 2.7.1.48
   UTP + Uridine → UDP + H+ + UMP  (cytosol)
   Genes: bin50_IDBA_re-assembly_contigs.fa_assembly.RAST.CDS.1300_mRNA and bin50_IDBA_re-assembly_contigs.fa_assembly.RAST.CDS.1300

19. Uridine:phosphate alpha-D-ribosyltransferase, EC 2.4.2.3, 2.4.2.2
   Phosphate + Uridine ⇌ Uracil + Ribose 1-phosphate  (cytosol)
   Genes: bin50_IDBA_re-assembly_contigs.fa_assembly.RAST.CDS.407_mRNA and bin50_IDBA_re-assembly_contigs.fa_assembly.RAST.CDS.407

20. UMP:diphosphate phospho-alpha-D-ribosyltransferase, EC 2.4.2.9
   Uracil + PRPP → PPi + H+ + UMP  (cytosol)
   Genes: bin50_IDBA_re-assembly_contigs.fa_assembly.RAST.CDS.30_mRNA and bin50_IDBA_re-assembly_contigs.fa_assembly.RAST.CDS.570 and bin50_IDBA_re-assembly_contigs.fa_assembly.RAST.CDS.30 and bin50_IDBA_re-assembly_contigs.fa_assembly.RAST.CDS.570_mRNA

21. deoxyuridine:orthophosphate 2-deoxy-D-ribosyltransferase, EC 2.4.2.23, 2.4.2.1, 2.4.2.3, 2.4.2.4
   Phosphate + Deoxyuridine ⇌ Uracil + deoxyribose-1-phosphate  (cytosol)
   Genes: (bin50_IDBA_re-assembly_contigs.fa_assembly.RAST.CDS.546_mRNA and bin50_IDBA_re-assembly_contigs.fa_assembly.RAST.CDS.1903_mRNA and bin50_IDBA_re-assembly_contigs.fa_assembly.RAST.CDS.1903 and bin50_IDBA_re-assembly_contigs.fa_assembly.RAST.CDS.546) or (bin50_IDBA_re-assembly_contigs.fa_assembly.RAST.CDS.407_mRNA and bin50_IDBA_re-assembly_contigs.fa_assembly.RAST.CDS.407)

22. thymidine:phosphate deoxy-alpha-D-ribosyltransferase, EC 2.4.2.2, 2.4.2.4
   Phosphate + Thymidine ⇌ Thymine + deoxyribose-1-phosphate  (cytosol)
   Genes: bin50_IDBA_re-assembly_contigs.fa_assembly.RAST.CDS.407_mRNA and bin50_IDBA_re-assembly_contigs.fa_assembly.RAST.CDS.407

23. Cytidine:orthophosphate alpha-D-ribosyltransferase, EC 2.4.2.2
   Phosphate + Cytidine ⇌ Cytosine + Ribose 1-phosphate  (cytosol)
   Genes: bin50_IDBA_re-assembly_contigs.fa_assembly.RAST.CDS.407_mRNA and bin50_IDBA_re-assembly_contigs.fa_assembly.RAST.CDS.407

24. GTP:uridine 5'-phosphotransferase, EC 2.7.1.48
   GTP + Uridine → GDP + H+ + UMP  (cytosol)
   Genes: bin50_IDBA_re-assembly_contigs.fa_assembly.RAST.CDS.1300_mRNA and bin50_IDBA_re-assembly_contigs.fa_assembly.RAST.CDS.1300

25. ATP:uridine 5'-phosphotransferase, EC 2.7.1.48
   ATP + Uridine → ADP + H+ + UMP  (cytosol)
   Genes: bin50_IDBA_re-assembly_contigs.fa_assembly.RAST.CDS.1300_mRNA and bin50_IDBA_re-assembly_contigs.fa_assembly.RAST.CDS.1300

26. dATP:cytidine 5'-phosphotransferase, EC 2.7.1.48
   dATP + Cytidine ⇌ CMP + H+ + dADP  (cytosol)
   Genes: bin50_IDBA_re-assembly_contigs.fa_assembly.RAST.CDS.1300_mRNA and bin50_IDBA_re-assembly_contigs.fa_assembly.RAST.CDS.1300

27. NADPH:oxidized-thioredoxin oxidoreductase, EC 1.8.1.9, 1.6.4.5
   NADPH + H+ + trdox ⇌ NADP + trdrd  (cytosol)
   Genes: bin50_IDBA_re-assembly_contigs.fa_assembly.RAST.CDS.187 and bin50_IDBA_re-assembly_contigs.fa_assembly.RAST.CDS.187_mRNA

28. 2'-Deoxycytidine 5'-monophosphate phosphohydrolase, EC 3.1.3.-, 3.1.3.5
   H2O + dCMP → Phosphate + Deoxycytidine  (cytosol)
   Genes: (bin50_IDBA_re-assembly_contigs.fa_assembly.RAST.CDS.452 and bin50_IDBA_re-assembly_contigs.fa_assembly.RAST.CDS.794 and bin50_IDBA_re-assembly_contigs.fa_assembly.RAST.CDS.463 and bin50_IDBA_re-assembly_contigs.fa_assembly.RAST.CDS.452_mRNA and bin50_IDBA_re-assembly_contigs.fa_assembly.RAST.CDS.794_mRNA and bin50_IDBA_re-assembly_contigs.fa_assembly.RAST.CDS.463_mRNA) or (bin50_IDBA_re-assembly_contigs.fa_assembly.RAST.CDS.1790_mRNA and bin50_IDBA_re-assembly_contigs.fa_assembly.RAST.CDS.1790)

29. Deoxycytidine aminohydrolase, EC 3.5.4.5, 3.5.4.14
   H2O + H+ + Deoxycytidine → NH3 + Deoxyuridine  (cytosol)
   Genes: bin50_IDBA_re-assembly_contigs.fa_assembly.RAST.CDS.406 and bin50_IDBA_re-assembly_contigs.fa_assembly.RAST.CDS.406_mRNA

30. ATP:deoxyuridine 5'-phosphotransferase, EC 2.7.1.21
   ATP + Deoxyuridine → ADP + H+ + dUMP  (cytosol)
   Genes: bin50_IDBA_re-assembly_contigs.fa_assembly.RAST.CDS.592 and bin50_IDBA_re-assembly_contigs.fa_assembly.RAST.CDS.592_mRNA

31. 2'-Deoxyuridine 5'-monophosphate phosphohydrolase, EC 3.1.3.5
   H2O + dUMP → Phosphate + Deoxyuridine  (cytosol)
   Genes: (bin50_IDBA_re-assembly_contigs.fa_assembly.RAST.CDS.452 and bin50_IDBA_re-assembly_contigs.fa_assembly.RAST.CDS.794 and bin50_IDBA_re-assembly_contigs.fa_assembly.RAST.CDS.463 and bin50_IDBA_re-assembly_contigs.fa_assembly.RAST.CDS.452_mRNA and bin50_IDBA_re-assembly_contigs.fa_assembly.RAST.CDS.794_mRNA and bin50_IDBA_re-assembly_contigs.fa_assembly.RAST.CDS.463_mRNA) or (bin50_IDBA_re-assembly_contigs.fa_assembly.RAST.CDS.1790_mRNA and bin50_IDBA_re-assembly_contigs.fa_assembly.RAST.CDS.1790)

32. 5,10-methylenetetrahydrofolate,NADPH:dUMP C-methyltransferase, EC 2.1.1.148
   5-10-Methylenetetrahydrofolate + dUMP + FADH2 → FAD + H+ + Tetrahydrofolate + dTMP  (cytosol)

33. Thymidylate 5'-phosphohydrolase, EC 3.1.3.35, 3.1.3.5
   H2O + dTMP → Phosphate + Thymidine  (cytosol)
   Genes: (bin50_IDBA_re-assembly_contigs.fa_assembly.RAST.CDS.452 and bin50_IDBA_re-assembly_contigs.fa_assembly.RAST.CDS.794 and bin50_IDBA_re-assembly_contigs.fa_assembly.RAST.CDS.463 and bin50_IDBA_re-assembly_contigs.fa_assembly.RAST.CDS.452_mRNA and bin50_IDBA_re-assembly_contigs.fa_assembly.RAST.CDS.794_mRNA and bin50_IDBA_re-assembly_contigs.fa_assembly.RAST.CDS.463_mRNA) or (bin50_IDBA_re-assembly_contigs.fa_assembly.RAST.CDS.1790_mRNA and bin50_IDBA_re-assembly_contigs.fa_assembly.RAST.CDS.1790)

34. ATP:thymidine 5'-phosphotransferase, EC 2.7.1.21
   ATP + Thymidine → ADP + H+ + dTMP  (cytosol)
   Genes: bin50_IDBA_re-assembly_contigs.fa_assembly.RAST.CDS.592 and bin50_IDBA_re-assembly_contigs.fa_assembly.RAST.CDS.592_mRNA

35. ATP:dTMP phosphotransferase, EC 2.7.4.13, 2.7.4.12, 2.7.4.9
   ATP + H+ + dTMP → ADP + dTDP  (cytosol)

36. Orotidine-5'-phosphate:diphosphate phospho-alpha-D-ribosyl-transferase, EC 2.4.2.10
   PRPP + Orotate → PPi + H+ + Orotidylic acid  (cytosol)
   Genes: bin50_IDBA_re-assembly_contigs.fa_assembly.RAST.CDS.1048 and bin50_IDBA_re-assembly_contigs.fa_assembly.RAST.CDS.1048_mRNA

37. orotidine-5'-phosphate carboxy-lyase (UMP-forming), EC 4.1.1.23
   H+ + Orotidylic acid → CO2 + UMP  (cytosol)

38. (S)-Dihydroorotate amidohydrolase, EC 3.5.2.3
   H2O + S-Dihydroorotate ⇌ H+ + N-Carbamoyl-L-aspartate  (cytosol)
   Genes: bin50_IDBA_re-assembly_contigs.fa_assembly.RAST.CDS.28_mRNA and bin50_IDBA_re-assembly_contigs.fa_assembly.RAST.CDS.1476 and bin50_IDBA_re-assembly_contigs.fa_assembly.RAST.CDS.28 and bin50_IDBA_re-assembly_contigs.fa_assembly.RAST.CDS.1476_mRNA

39. Cytidine-5'-monophosphate phosphohydrolase, EC 3.1.3.91, 3.1.3.5
   H2O + CMP → Phosphate + Cytidine  (cytosol)
   Genes: (bin50_IDBA_re-assembly_contigs.fa_assembly.RAST.CDS.452 and bin50_IDBA_re-assembly_contigs.fa_assembly.RAST.CDS.794 and bin50_IDBA_re-assembly_contigs.fa_assembly.RAST.CDS.463 and bin50_IDBA_re-assembly_contigs.fa_assembly.RAST.CDS.452_mRNA and bin50_IDBA_re-assembly_contigs.fa_assembly.RAST.CDS.794_mRNA and bin50_IDBA_re-assembly_contigs.fa_assembly.RAST.CDS.463_mRNA) or (bin50_IDBA_re-assembly_contigs.fa_assembly.RAST.CDS.1790_mRNA and bin50_IDBA_re-assembly_contigs.fa_assembly.RAST.CDS.1790)

40. GTP:cytidine 5'-phosphotransferase, EC 2.7.1.48, 2.7.1.-
   GTP + Cytidine → GDP + CMP + H+  (cytosol)
   Genes: bin50_IDBA_re-assembly_contigs.fa_assembly.RAST.CDS.1300_mRNA and bin50_IDBA_re-assembly_contigs.fa_assembly.RAST.CDS.1300

41. ATP:cytidine 5'-phosphotransferase, EC 2.7.1.48, 2.7.1.213, 2.7.1.-
   ATP + Cytidine → ADP + CMP + H+  (cytosol)
   Genes: bin50_IDBA_re-assembly_contigs.fa_assembly.RAST.CDS.1300_mRNA and bin50_IDBA_re-assembly_contigs.fa_assembly.RAST.CDS.1300

42. UTP:cytidine 5'-phosphotransferase, EC 2.7.1.48
   UTP + Cytidine → UDP + CMP + H+  (cytosol)
   Genes: bin50_IDBA_re-assembly_contigs.fa_assembly.RAST.CDS.1300_mRNA and bin50_IDBA_re-assembly_contigs.fa_assembly.RAST.CDS.1300

43. Cytidine aminohydrolase, EC 3.5.4.5
   H2O + H+ + Cytidine → NH3 + Uridine  (cytosol)
   Genes: bin50_IDBA_re-assembly_contigs.fa_assembly.RAST.CDS.406 and bin50_IDBA_re-assembly_contigs.fa_assembly.RAST.CDS.406_mRNA

44. P1,P4-bis(5'-uridyl)-tetraphosphate uridylohydrolase, EC 3.6.1.17
   H2O + UppppU → UTP + H+ + UMP  (cytosol)
   Genes: bin50_IDBA_re-assembly_contigs.fa_assembly.RAST.CDS.128_mRNA and bin50_IDBA_re-assembly_contigs.fa_assembly.RAST.CDS.606 and bin50_IDBA_re-assembly_contigs.fa_assembly.RAST.CDS.128 and bin50_IDBA_re-assembly_contigs.fa_assembly.RAST.CDS.606_mRNA

45. UTP:L-glutamine amido-ligase (ADP-forming), EC 6.3.4.2
   H2O + ATP + L-Glutamine + UTP → ADP + Phosphate + L-Glutamate + CTP + 2 H+  (cytosol)
   Genes: bin50_IDBA_re-assembly_contigs.fa_assembly.RAST.CDS.1348 and bin50_IDBA_re-assembly_contigs.fa_assembly.RAST.CDS.1348_mRNA

46. UTP:ammonia ligase(ADP-forming), EC 6.3.4.2
   ATP + NH3 + UTP → ADP + Phosphate + CTP + 2 H+  (cytosol)
   Genes: bin50_IDBA_re-assembly_contigs.fa_assembly.RAST.CDS.1348 and bin50_IDBA_re-assembly_contigs.fa_assembly.RAST.CDS.1348_mRNA

47. hydrogen-carbonate:L-glutamine amido-ligase (ADP-forming, carbamate-phosphorylating), EC 6.3.5.5
   H2O + 2 ATP + L-Glutamine + H2CO3 → 2 ADP + Phosphate + L-Glutamate + 2 H+ + Carbamoylphosphate  (cytosol)
   Genes: bin50_IDBA_re-assembly_contigs.fa_assembly.RAST.CDS.970 and bin50_IDBA_re-assembly_contigs.fa_assembly.RAST.CDS.1353 and bin50_IDBA_re-assembly_contigs.fa_assembly.RAST.CDS.970_mRNA and bin50_IDBA_re-assembly_contigs.fa_assembly.RAST.CDS.1354 and bin50_IDBA_re-assembly_contigs.fa_assembly.RAST.CDS.26 and bin50_IDBA_re-assembly_contigs.fa_assembly.RAST.CDS.26_mRNA and bin50_IDBA_re-assembly_contigs.fa_assembly.RAST.CDS.1354_mRNA and bin50_IDBA_re-assembly_contigs.fa_assembly.RAST.CDS.1353_mRNA

48. Carbamoyl-phosphate:L-aspartate carbamoyltransferase, EC 2.1.3.2
   L-Aspartate + Carbamoylphosphate → Phosphate + H+ + N-Carbamoyl-L-aspartate  (cytosol)
   Genes: bin50_IDBA_re-assembly_contigs.fa_assembly.RAST.CDS.1477 and bin50_IDBA_re-assembly_contigs.fa_assembly.RAST.CDS.1477_mRNA and bin50_IDBA_re-assembly_contigs.fa_assembly.RAST.CDS.29_mRNA and bin50_IDBA_re-assembly_contigs.fa_assembly.RAST.CDS.29

49. ATP:UDP phosphotransferase, EC 2.7.4.6
   ATP + UDP → ADP + UTP  (cytosol)

Subsystem: Pyrimidine metabolism